De Novo Triacylglycerol Biosynthesis TG(20:0/24:1(15Z)/20:3(8Z,11Z,14Z)) (SMP0033907, PW034809)

Organism: Homo sapiens
Category: Metabolite Pathway / Metabolic

Description
A triglyceride (TG, triacylglycerol, TAG, or triacylglyceride) is an ester derived from glycerol and three fatty acids. Triglycerides are the main constituents of body fat in humans and other animals, as well as vegetable fat. They are also present in the blood to enable the bidirectional transference of adipose fat and blood glucose from the liver, and are a major component of human skin oils. (Wikipedia) De novo biosynthesis of triglycerides is also known as the phosphatidic acid pathway, and it is mainly associated with the liver and adipose tissue. All membrane-localized enzymes are coloured dark green in the image. First, dihydroxyacetone phosphate (or glycerone phosphate) from glycolysis is used by the cytosolic enzyme glycerol-3-phosphate dehydrogenase [NAD(+)] to synthesize sn-glycerol 3-phosphate. Second, the mitochondrial outer membrane enzyme glycerol-3-phosphate acyltransferase esterifies an acyl-group to the sn-1 position of sn-glycerol 3-phosphate to form 1-acyl-sn-glycerol 3-phosphate (lysophosphatidic acid or LPA). The next three steps are localized to the endoplasmic reticulum membrane. The enzyme 1-acyl-sn-glycerol-3-phosphate acyltransferase converts LPA into phosphatidic acid (1,2-diacyl-sn-glycerol 3-phosphate) by esterifying an acyl-group to the sn-2 position of the glycerol backbone. Next, magnesium-dependent phosphatidate phosphatase catalyzes the conversion of phosphatidic acid into diacylglycerol. Last, the enzyme diacylglycerol O-acyltransferase synthesizes triacylglycerol from diacylglycerol and a fatty acyl-CoA.

Proteins
Glycerol-3-phosphate acyltransferase 1, mitochondrial (GPAM, Q9HCL2); Glycerol-3-phosphate dehydrogenase [NAD(+)], cytoplasmic (GPD1, P21695); 1-acyl-sn-glycerol-3-phosphate acyltransferase alpha (AGPAT1, Q99943); Diacylglycerol O-acyltransferase 1 (DGAT1, O75907); Phosphatidate phosphatase LPIN1 (LPIN1, Q14693)

Metabolites
Coenzyme A; DG(20:0/24:1(15Z)/0:0); Dihomo-gamma-Linolenoyl-CoA; Dihydroxyacetone phosphate; Eicosanoyl-CoA; Glycerol 3-phosphate; Hydrogen Ion; LPA(20:0/0:0); NAD; NADH; Nervonoyl-CoA; PA(20:0/24:1(15Z)); Phosphate; TG(20:0/24:1(15Z)/20:3(8Z,11Z,14Z)); Water

Steps
1. NADH + Dihydroxyacetone phosphate + Hydrogen Ion => NAD + Glycerol 3-phosphate; catalyst: Glycerol-3-phosphate dehydrogenase [NAD(+)], cytoplasmic (GPD1)
2. Eicosanoyl-CoA + Glycerol 3-phosphate => Coenzyme A + LPA(20:0/0:0); catalyst: Glycerol-3-phosphate acyltransferase 1, mitochondrial (GPAM)
3. Nervonoyl-CoA + LPA(20:0/0:0) => Coenzyme A + PA(20:0/24:1(15Z)); catalyst: 1-acyl-sn-glycerol-3-phosphate acyltransferase alpha (AGPAT1)
4. Water + PA(20:0/24:1(15Z)) => DG(20:0/24:1(15Z)/0:0) + Phosphate; catalyst: Phosphatidate phosphatase LPIN1 (LPIN1)
5. Dihomo-gamma-Linolenoyl-CoA + DG(20:0/24:1(15Z)/0:0) => Coenzyme A + TG(20:0/24:1(15Z)/20:3(8Z,11Z,14Z)); catalyst: Diacylglycerol O-acyltransferase 1 (DGAT1)

Linked pathways
Glycolysis via Dihydroxyacetone phosphate

References
PMID 18238778, PMID 21873652, PMID 16214399, PMID 8944226, PMID 24549054, PMID 7772607, PMID 14702039, PMID 17974005